1465490.0 (lanl/friendlyNets): Sulfur metabolism
Organism: Parafilimonas terrae
5 reactions and 7 genes.
The model file names no subsystems; reactions are grouped by the subsystem or pathway that their identifiers have in BiGG, VMH, KEGG or MetaCyc, so a group may be only a fragment of its pathway.

reaction | equation | compartment | EC | gene rule | PMID
rxn01416_c0: thiosulfate:cyanide sulfurtranserase | HCN + H2S2O3 <-> Thiocyanate + H+ + Sulfite | cytosol | 2.8.1.1 | MBE7197926.1 or MBE7201867.1 | -
rxn00623_c0: hydrogen-sulfide:NADP+ oxidoreductase | 3 H2O + 3 NADP + H2S <-> 3 NADPH + 3 H+ + Sulfite | cytosol | 1.8.1.2, 1.8.2.2 | MBE7204008.1 | -
rxn05239_c0: adenosine 3',5'-bisphosphate,sulfite:oxidized-thioredoxin oxidoreductase (3'-phosphoadenosine-5'-phosphosulfate -forming) | 3-phosphoadenylylsulfate + trdrd -> Adenosine 3-5-bisphosphate + H+ + Sulfite + trdox | cytosol | 1.8.4.8 | MBE7204006.1 or MBE7204633.1 or MBE7204289.1 or MBE7197305.1 | -
rxn16341_c0: hydrogen-sulfide:flavocytochrome c oxidoreductase | 2 Cytochrome c3+ + H2S -> H+ + S + 2 Cytochrome c2+ | cytosol | 1.8.2.3 | - | -
rxn40040_c0 | 5 H2O + 8 Cytochrome c3+ + H2S2O3 -> 2 Sulfate + 11 H+ + 8 Cytochrome c2+ | cytosol | - | - | -

Genes: MBE7197926.1, MBE7201867.1, MBE7204006.1, MBE7204633.1, MBE7204289.1, MBE7197305.1, MBE7204008.1